One subsystem of Model Exported from COBRA Toolbox (turnbaughlab/2022_Elenta_metabolicReconstructions), a genome-scale metabolic model of an organism or community that the file does not name: 9 reactions and 8 genes.

1. 5-Hydroxy-L-Tryptophan Decarboxy-Lyase, EC 4.1.1.28
   5-hydroxy-L-tryptophan + H+ => CO2 + serotonin(1+)  (cytoplasm)
   Genes: Eggerthella_lenta_ATCC25559.CDS.3291_CDS or Eggerthella_lenta_ATCC25559.CDS.3291

2. 5-Hydroxykynurenamine Decarboxy-Lyase, EC 4.1.1.28
   5-hydroxykynurenine + H+ => 5-Hydroxykynurenamine + CO2  (cytoplasm)
   Genes: Eggerthella_lenta_ATCC25559.CDS.3291_CDS or Eggerthella_lenta_ATCC25559.CDS.3291

3. 5-(2-Formylethyl)-4,6-dihydroxypicolinate: NADP+ Oxidoreductase
   5-(beta-Formylethyl)-4,6-dihydroxypicolinate + H2O + NADP+ <=> 5-(beta-Carboxyethyl)-4,6-dihydroxypicolinate + 2 H+ + NADPH  (cytoplasm)
   Genes: Eggerthella_lenta_ATCC25559.CDS.1077 or Eggerthella_lenta_ATCC25559.CDS.1077_CDS

4. 5-(2-Formylethyl)-4,6-dihydroxypicolinate: NAD+ Oxidoreductase
   5-(beta-Formylethyl)-4,6-dihydroxypicolinate + H2O + NAD+ <=> 5-(beta-Carboxyethyl)-4,6-dihydroxypicolinate + 2 H+ + NADH  (cytoplasm)
   Genes: Eggerthella_lenta_ATCC25559.CDS.1077_CDS or Eggerthella_lenta_ATCC25559.CDS.1077

5. Catalase
   2 3-hydroxyanthranilate + 4 O2 => Cinnavalininate + 2 Hydrogen peroxide + 4 H+ + 2 superoxide  (cytoplasm)
   Genes: Eggerthella_lenta_ATCC25559.CDS.2920 or Eggerthella_lenta_ATCC25559.CDS.2920_CDS

6. tryptophan synthase (indoleglycerol phosphate), EC 4.2.1.20
   C-(3-Indolyl)-glycerol 3-phosphate + L-serine => Glyceraldehyde 3-phosphate + H2O + L-tryptophan  (cytoplasm)
   Genes: Eggerthella_lenta_ATCC25559.CDS.1490 or Eggerthella_lenta_ATCC25559.CDS.1490_CDS

7. (1S,2R)-1-C-(indol-3-yl)glycerol 3-phosphate
   C-(3-Indolyl)-glycerol 3-phosphate <=> Glyceraldehyde 3-phosphate + Indole  (cytoplasm)
   Genes: Eggerthella_lenta_ATCC25559.CDS.1490 or Eggerthella_lenta_ATCC25559.CDS.1490_CDS

8. tryptophan synthase (indole), EC 4.2.1.122, 4.2.1.20
   Indole + L-serine => H2O + L-tryptophan  (cytoplasm)
   Genes: Eggerthella_lenta_ATCC25559.CDS.1490 or Eggerthella_lenta_ATCC25559.CDS.1490_CDS

9. L-Tryptophan Decarboxy-Lyase, EC 4.1.1.28
   H+ + L-tryptophan => CO2 + tryptaminium  (cytoplasm)
   Genes: Eggerthella_lenta_ATCC25559.CDS.3291 or Eggerthella_lenta_ATCC25559.CDS.3291_CDS

Genes: Eggerthella_lenta_ATCC25559.CDS.3291_CDS, Eggerthella_lenta_ATCC25559.CDS.3291, Eggerthella_lenta_ATCC25559.CDS.1077, Eggerthella_lenta_ATCC25559.CDS.1077_CDS, Eggerthella_lenta_ATCC25559.CDS.2920, Eggerthella_lenta_ATCC25559.CDS.2920_CDS, Eggerthella_lenta_ATCC25559.CDS.1490, Eggerthella_lenta_ATCC25559.CDS.1490_CDS

Subsystem: Tryptophan metabolism